One subsystem of AGORA2 Salmonella enterica subsp enterica serovar Agona str 03 O 05, a genome-scale metabolic model of Salmonella enterica subsp enterica serovar Agona str 03 O 05, version 2.01: 19 reactions and 18 genes.

reaction | equation | compartment | EC | gene rule | PMID
1-deoxy-D-xylulose 5-phosphate synthase | Glyceraldehyde 3-phosphate + proton + Pyruvate => Carbon dioxide + 1-deoxy-D-xylulose 5-phosphate | cytosol | 4.1.3.37 | 1265636.3.2046.peg | -
1-deoxy-D-xylulose reductoisomerase, reversible | 1-deoxy-D-xylulose 5-phosphate + proton + Nicotinamide adenine dinucleotide phosphate - reduced <=> 2-C-methyl-D-erythritol 4-phosphate + Nicotinamide adenine dinucleotide phosphate | cytosol | 1.1.1.267 | SA03_RS27770 or WP_000811905.1 | -
2-C-methyl-D-erythritol 4-phosphate cytidylyltransferase | 2-C-methyl-D-erythritol 4-phosphate + CTP + proton => 4-(cytidine 5-diphospho)-2-C-methyl-D-erythritol + Diphosphate | cytosol | 2.7.7.60 | SA03_RS07710 or WP_000741640.1 | -
4-(cytidine 5-diphospho)-2-C-methyl-D-erythritol kinase | 4-(cytidine 5-diphospho)-2-C-methyl-D-erythritol + ATP => 2-phospho-4-(cytidine 5-diphospho)-2-C-methyl-D-erythritol + ADP + proton | cytosol | 2.7.1.148 | SA03_RS13475 | -
2-C-methyl-D-erythritol 2,4-cyclodiphosphate synthase | 2-phospho-4-(cytidine 5-diphospho)-2-C-methyl-D-erythritol => 2-C-methyl-D-erythritol 2,4-cyclodiphosphate + CMP | cytosol | 4.6.1.12 | WP_001219244.1 or SA03_RS07705 | -
2C-methyl-D-erythritol 2,4 cyclodiphosphate dehydratase | 2-C-methyl-D-erythritol 2,4-cyclodiphosphate + Nicotinamide adenine dinucleotide - reduced => 1-hydroxy-2-methyl-2-(E)-butenyl 4-diphosphate + Water + Nicotinamide adenine dinucleotide | cytosol | 1.17.7.1 | SA03_RS24805 | -
1-hydroxy-2-methyl-2-(E)-butenyl 4-diphosphate reductase (dmpp) | 1-hydroxy-2-methyl-2-(E)-butenyl 4-diphosphate + proton + Nicotinamide adenine dinucleotide - reduced => Dimethylallyl diphosphate + Water + Nicotinamide adenine dinucleotide | cytosol | 1.17.1.2 | WP_001166428.1 or SA03_RS23950 | -
Dimethylallyl-diphosphate:aspulvinone-E dimethylallyltransferase | Aspulvinone E + 2 Dimethylallyl diphosphate <=> Aspulvinone H + 2 Diphosphate | cytosol | - | SA03_RS13725 | -
4-hydroxy-3-methylbut-2-enyl diphosphate reductase (NADP), reversible | 1-hydroxy-2-methyl-2-(E)-butenyl 4-diphosphate + proton + Nicotinamide adenine dinucleotide phosphate - reduced <=> Dimethylallyl diphosphate + Water + Nicotinamide adenine dinucleotide phosphate | cytosol | 1.17.1.2 | SA03_RS23950 or WP_001166428.1 | -
dimethylallyl-diphosphate:leachianone-G 2-dimethylallyltransferase | Dimethylallyl diphosphate + Leachianone G <=> Diphosphate + Sophoraflavanone G | cytosol | - | SA03_RS27535 | -
dimethylallyl-diphosphate:naringenin 8-dimethylallyltransferase | Dimethylallyl diphosphate + Naringenin <=> Flavaprenin + Diphosphate | cytosol | - | SA03_RS22375 or WP_000139636.1 | -
1-hydroxy-2-methyl-2-(E)-butenyl 4-diphosphate reductase (ipdp) | 1-hydroxy-2-methyl-2-(E)-butenyl 4-diphosphate + proton + Nicotinamide adenine dinucleotide - reduced => Water + Isopentenyl diphosphate + Nicotinamide adenine dinucleotide | cytosol | 1.17.1.2 | SA03_RS23950 or WP_001166428.1 | -
geranylgeranyltranstransferase | 2-trans,6-trans,10-trans-geranylgeranyl diphosphate(3-) + Isopentenyl diphosphate => all-trans-Pentaprenyl diphosphate + Diphosphate | cytosol | 2.5.1.81 | WP_001047354.1 or SA03_RS11685 | -
trans-pentaprenyltranstransferase | Isopentenyl diphosphate + all-trans-Pentaprenyl diphosphate => all-trans-Hexaprenyl diphosphate + Diphosphate | cytosol | 2.5.1.90 | WP_001047354.1 or SA03_RS11685 | -
trans-hexaprenyltranstransferase | all-trans-Hexaprenyl diphosphate + Isopentenyl diphosphate => all-trans-Heptaprenyl diphosphate + Diphosphate | cytosol | 2.5.1.30 | SA03_RS11685 or WP_001047354.1 | -
all-trans-Heptaprenyltransferase | all-trans-Heptaprenyl diphosphate + Isopentenyl diphosphate => all-trans-Octaprenyl diphosphate + Diphosphate | cytosol | 2.5.1.90 | WP_001047354.1 or SA03_RS11685 | -
isopentenyl-diphosphateNAD(P)+ oxidoreductase | 1-hydroxy-2-methyl-2-(E)-butenyl 4-diphosphate + proton + Nicotinamide adenine dinucleotide phosphate - reduced => Water + Isopentenyl diphosphate + Nicotinamide adenine dinucleotide phosphate | cytosol | 1.17.1.2 | WP_001166428.1 or SA03_RS23950 | -
S-prenyl-L-cysteine:oxygen oxidoreductase | Water + O2 + Prenyl-L-cysteine => L-cysteine + Hydrogen peroxide + Prenal | cytosol | - | WP_000051466.1 | -
solanesyl-diphosphate:4-hydroxybenzoate nonaprenyltransferase | 4-hydroxybenzoate + all-trans-Nonaprenyl diphosphate; solanesyl diphosphate <=> Nonaprenyl-4-hydroxybenzoate + Diphosphate | cytosol | - | SA03_RS13725 | -

Genes: SA03_RS13475, SA03_RS13725, WP_001166428.1, SA03_RS23950, SA03_RS27770, WP_000811905.1, 1265636.3.2046.peg, WP_001047354.1, SA03_RS11685, SA03_RS27535, SA03_RS24805, WP_001219244.1, SA03_RS07705, SA03_RS07710, WP_000741640.1, SA03_RS22375, WP_000139636.1, WP_000051466.1

Subsystem: Terpenoid backbone biosynthesis